One subsystem of blankName (saracardoso/Metabolic_Models), a genome-scale metabolic model of Homo sapiens: 10 reactions and 100 genes.

reaction | equation | compartment | EC | gene rule | PMID
MAR03975 | H2O + PPi → H+ + 2 Pi | endoplasmic reticulum | 3.6.1.1 | LHPP or PPA2 or PRUNE1 or PPA1 | 10542310, 16300924
MAR03977 | H2O + PPi → H+ + 2 Pi | cytosol | 3.6.1.1 | LHPP or PPA2 or PRUNE1 or PPA1 | 10542310, 16300924 Closed in the default model.
MAR03979 | H2O + PPi → H+ + 2 Pi | peroxisome | 3.6.1.1 | LHPP or PPA2 or PRUNE1 or PPA1 | 10542310, 16300924 Closed in the default model.
MAR06911 | FADH2 + ubiquinone ⇌ FAD + ubiquinol | mitochondria | 1.5.5.1 | ETFB or ETFA or SDHC or ETFDH | -
MAR06912 | H2O + PPi → H+ + 2 Pi | mitochondria | 3.6.1.1 | LHPP or PPA2 or PRUNE1 or PPA1 | 10542310, 16300924
MAR06916 | ADP [mitochondria] + Pi [mitochondria] + 3 H+ [inner mitochondria] → ATP [mitochondria] + 2 H+ [mitochondria] + H2O [mitochondria] | several | 3.6.1.3, 3.6.1.5, 3.6.3.1, 3.6.3.10, 3.6.3.14, 3.6.3.8, 3.6.3.9, 3.6.4.3, 3.6.4.4, 3.6.4.6, 3.6.4.12, 3.6.4.13 | ATP5F1D and ATP5F1B and ATP5PB and ATP5F1E and ATP5MC2 and ATP5F1A and ATP5MC3 and ATP5PF and ATP5MJ and ATP5MC1 and ATP5F1C and ATP5MG and ATP5PD and ATP5ME and ATP5MK and MT-ATP6 and MT-ATP8 and ATP5MF and ATP5PO | 2687158
MAR06921 | 5 H+ [mitochondria] + NADH [mitochondria] + ubiquinone [mitochondria] → NAD+ [mitochondria] + ubiquinol [mitochondria] + 4 H+ [inner mitochondria] | several | 1.6.5.3 | NDUFAB1 and NDUFS1 and NDUFB4 and NDUFB2 and NDUFB7 and NDUFC1 and NDUFS8 and NDUFS7 and NDUFB3 and NDUFA8 and NDUFA1 and NDUFA5 and NDUFA10 and NDUFA2 and NDUFB5 and NDUFA9 and NDUFB10 and NDUFS6 and NDUFB11 and NDUFB9 and NDUFC2 and NDUFS2 and NDUFV3 and NDUFS4 and NDUFB6 and NDUFB8 and NDUFV1 and NDUFS5 and NDUFA3 and NDUFA11 and NDUFV2 and NDUFB1 and NDUFA12 and NDUFA6 and NDUFA13 and COXFA4 and MT-ND6 and MT-ND2 and MT-ND5 and MT-ND3 and MT-ND4 and MT-ND1 and MT-ND4L and NDUFS3 | 8443209
MAR06914 | 4 ferrocytochrome C [mitochondria] + 8 H+ [mitochondria] + O2 [mitochondria] → 4 ferricytochrome C [mitochondria] + 2 H2O [mitochondria] + 4 H+ [inner mitochondria] | several | 1.9.3.1 | COX6A1 and COX7A2 and COX6B1 and COX7C and COX4I2 and COX4I1 and COX7B and COX5B and COX6A2 and COX6B2 and COX7A1 and COX6C and COX7B2 and COX8A and COX5A and COX8C and MT-CO2 and MT-CO1 and MT-CO3 | 3030416 Closed in the default model.
MAR06918 | 2 ferricytochrome C [mitochondria] + 2 H+ [mitochondria] + ubiquinol [mitochondria] → 2 ferrocytochrome C [mitochondria] + ubiquinone [mitochondria] + 4 H+ [inner mitochondria] | several | 1.10.2.2 | UQCRC1 and UQCR11 and UQCRC2 and UQCRB and UQCRQ and UQCRFS1 and UQCRH and CYC1 and UQCR10 and MT-CYB | 459885
CYOOm3i | 4 ferrocytochrome C [mitochondria] + 7.92 H+ [mitochondria] + O2 [mitochondria] → 4 ferricytochrome C [mitochondria] + 1.96 H2O [mitochondria] + 0.02 O2- [mitochondria] + 4 H+ [inner mitochondria] | several | - | COX6A1 and COX7A2 and COX6B1 and COX7C and COX4I2 and COX4I1 and COX7B and COX5B and COX6A2 and COX6B2 and COX7A1 and COX6C and COX7B2 and COX8A and COX5A and COX8C and MT-CO2 and MT-CO1 and MT-CO3 | -

Genes: LHPP, PPA2, PRUNE1, PPA1, ETFB, ETFA, SDHC, ETFDH, COX6A1, COX7A2, COX6B1, COX7C, COX4I2, COX4I1, COX7B, COX5B, COX6A2, COX6B2, COX7A1, COX6C, COX7B2, COX8A, COX5A, COX8C, MT-CO2, MT-CO1, MT-CO3, ATP5F1D, ATP5F1B, ATP5PB, ATP5F1E, ATP5MC2, ATP5F1A, ATP5MC3, ATP5PF, ATP5MJ, ATP5MC1, ATP5F1C, ATP5MG, ATP5PD, ATP5ME, ATP5MK, MT-ATP6, MT-ATP8, ATP5MF, ATP5PO, UQCRC1, UQCR11, UQCRC2, UQCRB, UQCRQ, UQCRFS1, UQCRH, CYC1, UQCR10, MT-CYB, NDUFAB1, NDUFS1, NDUFB4, NDUFB2, NDUFB7, NDUFC1, NDUFS8, NDUFS7, NDUFB3, NDUFA8, NDUFA1, NDUFA5, NDUFA10, NDUFA2, NDUFB5, NDUFA9, NDUFB10, NDUFS6, NDUFB11, NDUFB9, NDUFC2, NDUFS2, NDUFV3, NDUFS4, NDUFB6, NDUFB8, NDUFV1, NDUFS5, NDUFA3, NDUFA11, NDUFV2, NDUFB1, NDUFA12, NDUFA6, NDUFA13, COXFA4, MT-ND6, MT-ND2, MT-ND5, MT-ND3, MT-ND4, MT-ND1, MT-ND4L, NDUFS3

Subsystem: Oxidative phosphorylation